Generated by homology with MetaCyc database (JunGeng/Microbiota-D3): L-lysine biosynthesis II
Organism: Fusobacterium mortiferum ATCC 9817
6 reactions and 6 genes.

1. 4-hydroxy-tetrahydrodipicolinate synthase, EC 4.3.3.7
   L-aspartate 4-semialdehyde + pyruvate => (2S,4S)-4-hydroxy-2,3,4,5-tetrahydrodipicolinate + H+ + H2O  (system)
   Genes: dapA
   Evidence: PMID 20503968

2. 4-hydroxy-tetrahydrodipicolinate reductase, EC 1.17.1.8
   (2S,4S)-4-hydroxy-2,3,4,5-tetrahydrodipicolinate + NADH-P-OR-NOP + H+ => (S)-2,3,4,5-tetrahydrodipicolinate + NAD(P)+ + H2O  (system)
   Genes: dapB
   Evidence: PMID 4378965

3. diaminopimelate epimerase, EC 5.1.1.7
   L,L-diaminopimelate <=> meso-diaminopimelate  (system)
   Genes: dapF

4. diaminopimelate decarboxylase, EC 4.1.1.20
   meso-diaminopimelate + H+ => CO2 + L-lysine  (system)
   Genes: lysA

5. aspartate kinase;aspartokinase, EC 2.7.2.4
   ATP + L-aspartate => ADP + L-aspartyl-4-phosphate  (system)
   Genes: C4N19_RS08245

6. aspartate semialdehyde dehydrogenase;aspartate-beta-semialdehyde dehydrogenase;aspartate-semialdehyde dehydrogenase, EC 1.2.1.11
   L-aspartate 4-semialdehyde + NADP+ + phosphate <=> L-aspartyl-4-phosphate + NADPH + H+  (system)
   Genes: C4N19_RS08240

Genes: dapA, dapF, lysA, dapB, C4N19_RS08245, C4N19_RS08240